1400053.0 (lanl/friendlyNets): Histidine metabolism
Organism: Bacteroidales bacterium CF
14 reactions and 13 genes.
The model file names no subsystems; reactions are grouped by the subsystem or pathway that their identifiers have in BiGG, VMH, KEGG or MetaCyc, so a group may be only a fragment of its pathway.

1. 5-Amino-2-oxopentanoate:2-oxoglutarate aminotransferase, EC 2.6.1.9
   2-Oxoglutarate + L-histidinol-phosphate ⇌ imidazole acetol-phosphate + L-Glutamate  (cytosol)
   Genes: AGY54776.1

2. 5-Formiminotetrahydrofolate:L-glutamate N-formiminotransferase, EC 2.1.2.5
   L-Glutamate + 5-Formiminotetrahydrofolate ⇌ Tetrahydrofolate + N-Formimino-L-glutamate  (cytosol)
   Genes: AGY52971.1 or AGY52971.1

3. 1-(5-phospho-D-ribosyl)-ATP:diphosphate phospho-alpha-D-ribosyl-transferase, EC 2.4.2.17
   ATP + PRPP → Phosphoribosyl-ATP + PPi + H+  (cytosol)
   Genes: AGY54778.1

4. Phosphoribosyl-ATP pyrophosphohydrolase, EC 3.6.1.31
   H2O + Phosphoribosyl-ATP → PPi + 2 H+ + Phosphoribosyl-AMP  (cytosol)
   Genes: AGY54772.1

5. 1-(5-phospho-D-ribosyl)-AMP 1,6-hydrolase, EC 3.5.4.19
   Phosphoribosyl-AMP + H2O ⇌ phosphoribosylformiminoaicar-phosphate  (cytosol)
   Genes: AGY54772.1

6. N-(5'-Phospho-D-ribosylformimino)-5-amino-1- (5''-phospho-D-ribosyl)-4-imidazolecarboxamide ketol-isomerase, EC 5.3.1.16
   H+ + phosphoribosylformiminoaicar-phosphate ⇌ phosphoribulosylformimino-AICAR-phosphate  (cytosol)
   Genes: AGY54774.1

7. Imidazole-glycerol-3-phosphate synthase, EC 2.4.2.-, 4.1.3.-, 4.3.2.10
   L-Glutamine + phosphoribulosylformimino-AICAR-phosphate → D-erythro-imidazol-glycerol-phosphate + AICAR + L-Glutamate + 2 H+  (cytosol)
   Genes: AGY54775.1 or AGY54773.1

8. L-Histidinol-phosphate phosphohydrolase, EC 3.1.3.15
   H2O + L-histidinol-phosphate → L-Histidinol + Phosphate  (cytosol)
   Genes: AGY54786.1

9. L-Histidinol:NAD+ oxidoreductase, EC 1.1.1.23
   NAD + L-Histidinol ⇌ L-Histidinal + NADH + H+  (cytosol)
   Genes: AGY54777.1

10. L-Histidinal:NAD+ oxidoreductase, EC 1.1.1.23
   H2O + NAD + L-Histidinal → NADH + 2 H+ + L-Histidine  (cytosol)
   Genes: AGY54777.1

11. L-histidine ammonia-lyase (urocanate-forming), EC 4.3.1.3
   L-Histidine → Urocanate + NH3  (cytosol)
   Genes: AGY52968.1

12. 4,5-Dihydro-4-oxo-5-imidazolepropanoate hydro-lyase, EC 4.2.1.49
   H+ + 4-Imidazolone-5-propanoate ⇌ H2O + Urocanate  (cytosol)
   Genes: AGY53177.1

13. 4-imidazolone-5-propanoate amidohydrolase, EC 3.5.2.7
   4-Imidazolone-5-propanoate + H2O + H+ → N-Formimino-L-glutamate  (cytosol)
   Genes: AGY52969.1

14. Imidazole acetaldehyde:NAD+ oxidoreductase, EC 1.2.1.3
   Imidazole acetaldehyde + H2O + NAD → 4-Imidazoleacetate + NADH + 2 H+  (cytosol)
   Genes: AGY54336.1